AGORA2 Staphylococcus aureus M0216: Butanoate metabolism
Organism: Staphylococcus aureus M0216
5 reactions and 5 genes.

1. acetolactate decarboxylase (ACLDC), EC 4.1.1.5
   (S)-2-Acetolactate + H+ => (R)-Acetoin + CO2  (cytosol)
   Genes: UGG_RS14445 or UGG_RS12530
   MetaNetX MNXR79588

2. acetoin dehydrogenase complex (ACTNDH), EC 2.3.1.190
   (R)-Acetoin + CoA + NAD+ <=> Acetaldehyde + Acetyl-CoA + H+ + NADH  (cytosol)
   MetaNetX MNXR9077

3. R R butanediol dehydrogenase (BTDD_RR), EC 1.1.1.4
   R R 2 3 Butanediol + NAD+ <=> (R)-Acetoin + H+ + NADH  (cytosol)
   Genes: UGG_RS15575
   MetaNetX MNXR79587

4. acyl-CoA dehydrogenase (butanoyl-CoA) (ACOAD1), EC 1.3.8.1
   crotonoyl-CoA(4-) + H+ + NADH <=> Butanoyl-CoA + NAD+  (cytosol)
   Genes: UGG_RS15815 or UGG_RS12900
   MetaNetX MNXR410

5. acyl-CoA dehydrogenase (hexanoyl-CoA) (ACOAD2), EC 1.3.8.1
   H+ + trans-Hex-2-enoyl-CoA + NADH <=> Hexanoyl-CoA (n-C6:0CoA) + NAD+  (cytosol)
   Genes: UGG_RS12900 or UGG_RS15815
   MetaNetX MNXR413

Genes: UGG_RS14445, UGG_RS12530, UGG_RS15815, UGG_RS12900, UGG_RS15575